AGORA2 Escherichia coli p0305293 15: Tyrosine metabolism
Organism: Escherichia coli p0305293 15
16 reactions and 16 genes.

1. 3-Hydroxyphenylacetate,NADH:oxygen oxidoreductase (3-hydroxylating), EC 1.14.13.3
   3-Hydroxyphenylacetate + proton + Nicotinamide adenine dinucleotide - reduced + O2 => (3,4-dihydroxyphenyl)acetate + Water + Nicotinamide adenine dinucleotide  (cytosol)
   Genes: ECP030529315_RS24130

2. 3,4-dihydroxyphenylacetate 2,3-dioxygenase, EC 1.13.11.15
   (3,4-dihydroxyphenyl)acetate + O2 => 5-Carboxymethyl-2-hydroxymuconate semialdehyde + proton  (cytosol)
   Genes: ECP030529315_RS24160

3. 4 carboxy 2 hydroxymuconate 6 semialdehyde dehydrogenase, EC 1.1.1.312
   5-Carboxymethyl-2-hydroxymuconate semialdehyde + Water + Nicotinamide adenine dinucleotide => 5-Carboxymethyl-2-hydroxymuconate + 2 proton + Nicotinamide adenine dinucleotide - reduced  (cytosol)
   Genes: ECP030529315_RS24165

4. 5 carboxymethyl 2 hydroxymuconate delta isomerase, EC 5.3.3.10
   5-Carboxymethyl-2-hydroxymuconate <=> 5-Carboxy-2-oxohept-3-enedioate  (cytosol)
   Genes: ECP030529315_RS24155

5. 5 carboxy 2 oxohept 3 enedioate decarboxylation, EC 4.1.1.68
   5-Carboxy-2-oxohept-3-enedioate + proton => 2-Hydroxyhepta-2-4-dienedioate + Carbon dioxide  (cytosol)
   Genes: ECP030529315_RS24170

6. 2-hydroxyhepta-2,4-diene-1,7-dioate isomerase, EC 4.1.1.68
   2-Hydroxyhepta-2-4-dienedioate <=> 2-Oxohept-3-ene-1,7-dioate  (cytosol)
   Genes: ECP030529315_RS24170

7. 2-oxo-hept-3-ene-1,7-dioate hydratase, EC 4.2.1.-
   2-Oxohept-3-ene-1,7-dioate + Water => 2,4-Dihydroxyhept-2-enedioate  (cytosol)
   Genes: ECP030529315_RS24150

8. 2,4-dihydroxyhept-2-ene-1,7-dioic acid aldolase, EC 4.1.2.52
   2,4-Dihydroxyhept-2-enedioate => Pyruvate + Succinic semialdehyde  (cytosol)
   Genes: ECP030529315_RS24145

9. 4-hydroxyphenylacetate,nadh[c]:oxygen oxidoreductase (3-hydroxylating), EC 1.14.13.3
   4-hydroxyphenylacetate + proton + Nicotinamide adenine dinucleotide - reduced + O2 => (3,4-dihydroxyphenyl)acetate + Water + Nicotinamide adenine dinucleotide  (cytosol)
   Genes: ECP030529315_RS24130

10. Arogenate dehydrogenase (NAD+), EC 1.3.1.43
   L-Arogenate + Nicotinamide adenine dinucleotide <=> Carbon dioxide + Nicotinamide adenine dinucleotide - reduced + L-tyrosine  (cytosol)
   Genes: 1116102.3.2771_10_23.peg

11. 2-iminoacetate synthase
   S-Adenosyl-L-methionine + Nicotinamide adenine dinucleotide phosphate - reduced + L-tyrosine <=> 5-Deoxyadenosine + proton + Iminoglycine + L-methionine + Nicotinamide adenine dinucleotide phosphate + p-Cresol  (cytosol)
   Genes: 1116102.3.4366.peg

12. Tyrosine Transaminase, EC 2.6.1.1, 2.6.1.5, 2.6.1.57, 2.6.1.9
   2-Oxoglutarate + L-tyrosine <=> 3-(4-hydroxyphenyl)pyruvate + L-glutamate  (cytosol)
   Genes: 1116102.3.2172_20.peg or 1116102.3.4439_16.peg or 1116102.3.4611_21.peg or 1116102.3.936_21.peg

13. 4-Hydroxyphenylpyruvate:Oxygen Oxidoreductase, EC 1.13.11.27
   3-(4-hydroxyphenyl)pyruvate + O2 => Carbon dioxide + homogentisate  (cytosol)
   Genes: ECP030529315_RS23225

14. prephenate dehydrogenase, EC 1.3.1.12
   Nicotinamide adenine dinucleotide + Prephenate => 3-(4-hydroxyphenyl)pyruvate + Carbon dioxide + Nicotinamide adenine dinucleotide - reduced  (cytosol)
   Genes: 1116102.3.2771_10_23.peg

15. PrephenateNADP+ oxidoreductase(decarboxylating), EC 1.3.1.13
   Nicotinamide adenine dinucleotide phosphate + Prephenate => 3-(4-hydroxyphenyl)pyruvate + Carbon dioxide + Nicotinamide adenine dinucleotide phosphate - reduced  (cytosol)
   Genes: ECP030529315_RS13990

16. Tyramine:Oxygen Oxidoreductase (Deaminating) (Flavin-Containing) (Cytosol), EC 1.4.3.21, 1.4.3.4, 1.4.9.2, 1.4.99.4
   Water + O2 + Tyramine => (4-hydroxyphenyl)acetaldehyde + Hydrogen peroxide + Ammonium  (cytosol)
   Genes: ECP030529315_RS07365

Genes: 1116102.3.4366.peg, ECP030529315_RS23225, ECP030529315_RS24130, ECP030529315_RS24165, ECP030529315_RS24170, ECP030529315_RS24155, ECP030529315_RS24145, ECP030529315_RS24160, 1116102.3.2771_10_23.peg, ECP030529315_RS24150, ECP030529315_RS13990, ECP030529315_RS07365, 1116102.3.2172_20.peg, 1116102.3.4439_16.peg, 1116102.3.4611_21.peg, 1116102.3.936_21.peg